Base excision repair - Ligilactobacillus salivarius UCC118
KEGG pathway lsl03410
Organism: Ligilactobacillus salivarius UCC118 (Prokaryotes > Bacteria > Bacilli > Ligilactobacillus)
Derived from the reference map by orthology, which does not show that the pathway is active here.
Class: Genetic Information Processing > Replication and repair

## Genes
* nth (LSL_0691): Endonuclease III [K10773; EC 3.2.2.-, 4.2.99.18]
* ung (LSL_1152): Uracil-DNA glycosylase [K03648; EC 3.2.2.27]
* nei (LSL_0489): Formamidopyrimidine-DNA glycosylase [K10563; EC 3.2.2.23, 4.2.99.18]
* LSL_1082: DNA-3-methyladenine glycosylase [K01246; EC 3.2.2.20]
* xthA (LSL_1490): Exodeoxyribonuclease III [K01142; EC 3.1.11.2]
* polA (LSL_0488): DNA polymerase I [K02335; EC 2.7.7.7]
* recJ (LSL_1091): Single-stranded-DNA-specific exonuclease [K07462; EC 3.1.-.-]
* lig (LSL_1348): NAD-dependent DNA ligase [K01972; EC 6.5.1.2]
